Model Exported from COBRA Toolbox (hongzhonglu/yeast_GEM_multi_omics_analysis): Methylglyoxal metabolism
Organism: Saccharomyces cerevisiae S288C
6 reactions and 6 genes.

1. Putative aryl-alcohol dehydrogenase AAD3 (EC 1.1.1.-) (r_4175)
   NAD + 3-chlorobenzyl alcohol <-> H+ + NADH + 3-chlorobenzaldehyde  (cytoplasm)
   Genes: AAD3 or AAD4 or AAD10 or AAD14 or AAD15 or YPL088W
   Note: added after new annotation (PR #142)

2. Putative aryl-alcohol dehydrogenase AAD3 (EC 1.1.1.-) (r_4176)
   NAD + 3-hydroxybenzyl alcohol <-> H+ + NADH + 3-hydroxybenzaldehyde  (cytoplasm)
   Genes: AAD3 or AAD4 or AAD10 or AAD14 or AAD15 or YPL088W
   Note: added after new annotation (PR #142)

3. Putative aryl-alcohol dehydrogenase AAD3 (EC 1.1.1.-) (r_4177)
   NAD + 3-methylbenzyl alcohol <-> H+ + NADH + 3-methylbenzaldehyde  (cytoplasm)
   Genes: AAD3 or AAD4 or AAD10 or AAD14 or AAD15 or YPL088W
   Note: added after new annotation (PR #142)

4. Putative aryl-alcohol dehydrogenase AAD3 (EC 1.1.1.-) (r_4178)
   NAD + 4-isopropylbenzyl alcohol <-> H+ + NADH + p-cumic aldehyde  (cytoplasm)
   Genes: AAD3 or AAD4 or AAD10 or AAD14 or AAD15 or YPL088W
   Note: added after new annotation (PR #142)

5. Putative aryl-alcohol dehydrogenase AAD3 (EC 1.1.1.-) (r_4179)
   NAD + 4-methylbenzyl alcohol <-> H+ + NADH + 4-methylbenzaldehyde  (cytoplasm)
   Genes: AAD3 or AAD4 or AAD10 or AAD14 or AAD15 or YPL088W
   Note: added after new annotation (PR #142)

6. Benzyl alcohol:NAD+ oxidoreductase (r_4180)
   NAD + benzyl alcohol <-> H+ + NADH + benzaldehyde  (cytoplasm)
   Genes: AAD3 or AAD4 or AAD10 or AAD14 or AAD15 or YPL088W
   Note: added after new annotation (PR #142)